Pathway: Folate biosynthesis - Halobacterium sp. GSL-19
KEGG pathway hags00790
Organism: Halobacterium sp. GSL-19 (Prokaryotes > Archaea > Methanobacteriota > Halobacterium)
The steps and any description are KEGG's general ones. This genome's genes are matched to them by orthology.
Class: Metabolism > Metabolism of cofactors and vitamins

Molybdenum cofactor biosynthesis, GTP => molybdenum cofactor (module M00880, complete in this genome)
1. GTP => (8S)-3',8-Cyclo-7,8-dihydroguanosine 5'-triphosphate. GTP + S-Adenosyl-L-methionine + Reduced acceptor <=> (8S)-3',8-Cyclo-7,8-dihydroguanosine 5'-triphosphate + 5'-Deoxyadenosine + L-Methionine + Acceptor (R09394, EC 4.1.99.22). Catalysed by GTP 3',8-cyclase: moaA (JT689_01795).
2. (8S)-3',8-Cyclo-7,8-dihydroguanosine 5'-triphosphate => Precursor Z. (8S)-3',8-Cyclo-7,8-dihydroguanosine 5'-triphosphate + H2O <=> Precursor Z + Diphosphate (R11372, EC 4.6.1.17). Catalysed by cyclic pyranopterin monophosphate synthase: moaC (JT689_06530).
3. Precursor Z => Molybdopterin. Precursor Z + 2 Thiocarboxy-[sulfur-carrier protein] <=> Molybdopterin + 2 Sulfur-carrier protein (R09395, EC 2.8.1.12). Catalysed by molybdopterin synthase catalytic subunit: JT689_01785.
4. Molybdopterin => Adenylated molybdopterin. ATP + Molybdopterin <=> Diphosphate + Adenylated molybdopterin (R09726, EC 2.7.7.75). Catalysed by molybdopterin adenylyltransferase: JT689_08680.
5. Adenylated molybdopterin => Molybdoenzyme molybdenum cofactor. Adenylated molybdopterin + Molybdate <=> Molybdoenzyme molybdenum cofactor + AMP + H2O (R09735, EC 2.10.1.1). Catalysed by molybdopterin molybdotransferase: JT689_01800, JT689_01805.

Further reactions
* 7,8-Dihydroneopterin 3'-triphosphate => 7,8-Dihydroneopterin. 7,8-Dihydroneopterin 3'-triphosphate + 3 H2O <=> 7,8-Dihydroneopterin + 3 Orthophosphate (R04620, EC 3.1.3.1). Catalysed by alkaline phosphatase: JT689_00615.
* 7,8-Dihydroneopterin => 6-(Hydroxymethyl)-7,8-dihydropterin. 7,8-Dihydroneopterin <=> Glycolaldehyde + 6-(Hydroxymethyl)-7,8-dihydropterin (R03504, EC 4.1.2.25). Catalysed by dihydroneopterin aldolase: JT689_01930.
* 6-(Hydroxymethyl)-7,8-dihydropterin => 6-Hydroxymethyl-7,8-dihydropterin diphosphate. ATP + 6-(Hydroxymethyl)-7,8-dihydropterin <=> AMP + 6-Hydroxymethyl-7,8-dihydropterin diphosphate (R03503, EC 2.7.6.3). Catalysed by 2-amino-4-hydroxy-6-hydroxymethyldihydropteridine diphosphokinase: JT689_06795.
* 6-(Hydroxymethyl)-7,8-dihydropterin => Dihydropteroate. 6-(Hydroxymethyl)-7,8-dihydropterin + 4-Aminobenzoate <=> Dihydropteroate + H2O (R03066, EC 2.5.1.15). Catalysed by dihydropteroate synthase: JT689_06800; dihydrofolate synthase / dihydropteroate synthase: folP (JT689_03020).
* 6-Hydroxymethyl-7,8-dihydropterin diphosphate => Dihydropteroate. 6-Hydroxymethyl-7,8-dihydropterin diphosphate + 4-Aminobenzoate <=> Diphosphate + Dihydropteroate (R03067, EC 2.5.1.15). Catalysed by dihydropteroate synthase: JT689_06800; dihydrofolate synthase / dihydropteroate synthase: folP.
* Dihydropteroate => Dihydrofolate. ATP + Dihydropteroate + L-Glutamate <=> ADP + Orthophosphate + Dihydrofolate (R02237, EC 6.3.2.12). Catalysed by dihydrofolate synthase / dihydropteroate synthase: folP.
* 7,8-Dihydroneopterin 3'-triphosphate => 6-Carboxy-5,6,7,8-tetrahydropterin. 7,8-Dihydroneopterin 3'-triphosphate + H2O <=> 6-Carboxy-5,6,7,8-tetrahydropterin + Acetaldehyde + Triphosphate (R09959, EC 4.1.2.50). Catalysed by 6-pyruvoyltetrahydropterin/6-carboxytetrahydropterin synthase: JT689_00635, JT689_05440.
* 6-Carboxy-5,6,7,8-tetrahydropterin => 7-Carboxy-7-carbaguanine. 6-Carboxy-5,6,7,8-tetrahydropterin <=> 7-Carboxy-7-carbaguanine + Ammonia (R10002, EC 4.3.99.3). Catalysed by 7-carboxy-7-deazaguanine synthase: JT689_00630.
* 7-Carboxy-7-carbaguanine => 7-Cyano-7-carbaguanine. 2 ATP + Ammonia + 7-Carboxy-7-carbaguanine <=> 2 AMP + 2 Diphosphate + 7-Cyano-7-carbaguanine (R09978, EC 6.3.4.20). Catalysed by 7-cyano-7-deazaguanine synthase: queC (JT689_00625).
* 7,8-Dihydroneopterin 3'-triphosphate => 6-Pyruvoyltetrahydropterin. 7,8-Dihydroneopterin 3'-triphosphate <=> 6-Pyruvoyltetrahydropterin + Triphosphate (R04286, EC 4.2.3.12). Catalysed by 6-pyruvoyltetrahydropterin/6-carboxytetrahydropterin synthase: JT689_00635, JT689_05440.
* GTP => 7,8-Dihydroneopterin 2',3'-cyclic phosphate. GTP + H2O <=> 7,8-Dihydroneopterin 2',3'-cyclic phosphate + Formate + Diphosphate (R10348, EC 3.5.4.39). Catalysed by GTP cyclohydrolase IV: JT689_08985.
* 4a-Hydroxytetrahydrobiopterin => Dihydrobiopterin. 4a-Hydroxytetrahydrobiopterin <=> Dihydrobiopterin + H2O (R04734, EC 4.2.1.96). Catalysed by 4a-hydroxytetrahydrobiopterin dehydratase: JT689_08490.
* Molybdoenzyme molybdenum cofactor => Guanylyl molybdenum cofactor. Molybdoenzyme molybdenum cofactor + GTP <=> Guanylyl molybdenum cofactor + Diphosphate (R11581, EC 2.7.7.77). Catalysed by molybdenum cofactor guanylyltransferase: JT689_04660.

Modules complete in this genome
* Molybdenum cofactor biosynthesis, GTP => molybdenum cofactor (M00880)
